One subsystem of AGORA2 Staphylococcus aureus PPUKM 775 2009, a genome-scale metabolic model of Staphylococcus aureus PPUKM 775 2009, version 2.01: 9 reactions and 6 genes.

1. acetyl-CoA C-acyltransferase (butanoyl-CoA) (r), EC 2.3.1.16
   Acetyl-CoA + Butanoyl-CoA ⇌ 3-Oxohexanoyl-CoA + Coenzyme A  (cytosol)
   Genes: C769_RS0101905 or C769_RS0101905

2. acetyl-CoA C-acyltransferase (hexanoyl-CoA) (r), EC 2.3.1.16
   Acetyl-CoA + Hexanoyl-CoA (n-C6:0CoA) ⇌ 3-Oxooctanoyl-CoA + Coenzyme A  (cytosol)
   Genes: C769_RS0101905

3. acetyl-CoA C-acyltransferase (octanoyl-CoA) (r), EC 2.3.1.16
   Acetyl-CoA + Octanoyl-CoA (n-C8:0CoA) ⇌ 3-Oxodecanoyl-CoA + Coenzyme A  (cytosol)
   Genes: C769_RS0101905

4. acetyl-CoA C-acyltransferase (decanoyl-CoA) (r), EC 2.3.1.16
   Acetyl-CoA + Decanoyl-CoA (n-C10:0CoA) ⇌ 3-Oxododecanoyl-CoA + Coenzyme A  (cytosol)
   Genes: C769_RS0101905

5. acetyl-CoA C-acyltransferase (dodecanoyl-CoA) (r), EC 2.3.1.16
   Acetyl-CoA + Dodecanoyl-CoA (n-C12:0CoA) ⇌ 3-Oxotetradecanoyl-CoA + Coenzyme A  (cytosol)
   Genes: C769_RS0101905

6. acetyl-CoA C-acyltransferase (tetradecanoyl-CoA) (r), EC 2.3.1.16
   Acetyl-CoA + Tetradecanoyl-CoA (n-C14:0CoA) ⇌ 3-oxopalmitoyl-CoA(4-) + Coenzyme A  (cytosol)
   Genes: C769_RS0101905

7. Acetyl Coenzyme A Carboxylase, EC 6.4.1.2
   Acetyl-CoA + ATP + Bicarbonate → ADP + proton + Malonyl-CoA + hydrogenphosphate  (cytosol)
   Genes: C769_RS0107730 or C769_RS0107735

8. Malonyl Coenzyme A-Acp Transacylase, EC 2.3.1.85
   acyl carrier protein + Malonyl-CoA ⇌ Coenzyme A + Malonyl-[acyl-carrier protein]  (cytosol)
   Genes: C769_RS0105575

9. Acetyl Coenzyme A Acp Transacylase, EC 2.3.1.38
   acyl carrier protein + Acetyl-CoA ⇌ Acetyl-ACP + Coenzyme A  (cytosol)
   Genes: C769_RS0104700 and C769_RS0104705

Genes: C769_RS0101905, C769_RS0107730, C769_RS0107735, C769_RS0104700, C769_RS0104705, C769_RS0105575

Subsystem: Fatty acid oxidation